A KEGG organism pathway
Organism: Bacillus sp. B25(2016b) (Prokaryotes > Bacteria > Bacilli > Bacillus)
Derived from the reference map by orthology, which does not show that the pathway is active here.
Only part of this genome's gene assignments is listed here.

[Reactions]
  Chorismate <=> Isochorismate (R01717, EC 5.4.4.2). Catalysed by isochorismate synthase: BAQ53_10835.

This pathway is Ubiquinone and other terpenoid-quinone biosynthesis - Bacillus sp. B25(2016b).
KEGG pathway babz00130
Class: Metabolism > Metabolism of cofactors and vitamins
